model1 (rafaefarrukh/BSc_Thesis): Reactions with no subsystem
Organism: an organism or community that the file does not name
17 reactions and 11 genes.

reaction | equation | compartment | EC | gene rule | PMID
AMPD2: AMP deaminase | AMP + H2O -> IMP + Ammonia | cytosol | - | MPDKNC_03043 | -
ANSN: Anthranilate synthase (NH3) | Chorismate + Ammonia -> Anthranilate + H2O + Pyruvate | cytosol | - | MPDKNC_02552 | -
ARGDI_1: Arginine deiminase | L-Arginine + H2O -> L-Citrulline + H+ + Ammonia | cytosol | - | MPDKNC_03535 | -
DHNAOT_1: 1 4 dihydroxy 2 naphthoate octaprenyltransferase | 1,4-Dihydroxy-2-naphthoate + NAD+ + All-trans-Octaprenyl diphosphate -> 2-Demethylmenaquinone 8 + CO2 + NADH + Diphosphate | cytosol | - | - | -
FRDx: Fumarate reductase NADH | Fumarate + H+ + NADH -> NAD+ + Succinate | cytosol | - | MPDKNC_03305 | -
GALM: Aldose 1 epimerase | D-Galactose <-> Alpha D galactose | cytosol | - | - | -
GALK2: Galactokinase | Alpha D galactose + ATP -> ADP + Alpha-D-Galactose 1-phosphate + H+ | cytosol | - | MPDKNC_03867 | -
GLUDy_1: Glutamate dehydrogenase (NADP) | L-Glutamate + H2O + NADP+ <-> 2-Oxoglutarate + 2 H+ + NADPH + Ammonia | cytosol | - | MPDKNC_03863 | -
H2CO3D2: Carboxylic acid dissociation | H+ + Bicarbonate <-> Carbonic acid | cytosol | - | none (spontaneous) | -
HPHACA: 2--hydroxyphenylacetate hydroxylase | 2-Hydroxyphenylacetate + H+ + NADH + O2 -> H2O + Homogentisate + NAD+ | cytosol | - | - | -
MTAM_1 | 5-Formyltetrahydrofolate + H+ <-> H2O + 5,10-Methenyltetrahydrofolate | cytosol | - | - | -
NADHPO: NADH peroxidase | Hydrogen peroxide + H+ + NADH -> 2 H2O + NAD+ | cytosol | 1.11.1.1 | MPDKNC_04403 and MPDKNC_04404 | -
NOR_syn_1: Ferredoxin-Nitrite Reductase | 6 Reduced ferredoxin + 7 H+ + Nitrite -> 6 Oxidized ferredoxin + 2 H2O + Ammonia | cytosol | - | MPDKNC_02416 | -
NOX: NADH oxidase | H+ + NADH + O2 -> Hydrogen peroxide + NAD+ | cytosol | 1.6.3.1, 1.6.3.3 | MPDKNC_01700 | -
UREA_1: Urease | H2O + Urea -> CO2 + 2 Ammonia | cytosol | - | MPDKNC_02575 | -
Growth: Biomass reaction | 0.000223 10-Formyltetrahydrofolate + 0.513689 L-Alanine + 0.000223 S-Adenosyl-L-methionine + 0.295792 L-Arginine + 0.241055 L-Asparagine + 0.241055 L-Aspartate + 54.1248 ATP + 0.005205 Calcium + 0.005205 Chloride + 0.000576 CoA + 0.0001 Co2+ + 0.133508 CTP + 0.000709 Copper + 0.09158 L-Cysteine + 0.026166 DATP + 0.027017 DCTP + 0.027017 DGTP + 0.026166 DTTP + 0.000223 FAD + 0.006715 Fe2+ + 0.007808 Iron (Fe3+) + 0.26316 L-Glutamine + 0.26316 L-Glutamate + 0.612638 Glycine + 0.001 Glycerol teichoic acid n45 unlinked unsubstituted + 0.001 Glycerol teichoic acid n45 unlinked D ala substituted + 0.001 Glycerol teichoic acid n45 unlinked glucose substituted + 0.215096 GTP + 48.6015 H2O + 0.094738 L-Histidine + 0.290529 L-Isoleucine + 0.195193 Potassium + 0.450531 L-Leucine + 5e-05 Lipoteichoic acid n24 linked glucose substituted + 5e-05 Lipoteichoic acid n24 linked N acetyl D glucosamine + 5e-05 Lipoteichoic acid n24 linked D alanine substituted + 5e-05 Lipoteichoic acid n24 linked unsubstituted + 0.343161 L-Lysine + 0.153686 L-Methionine + 0.008675 Magnesium + 0.000223 5,10-Methylenetetrahydrofolate + 0.000691 Manganese + 0.0001 Menaquinol 8 + 0.001831 NAD+ + 0.000447 NADP+ + 0.01 Peptidoglycan subunit of Bacillus subtilis + 0.185265 L-Phenylalanine + 0.221055 L-Proline + 0.000223 Pyridoxal 5'-phosphate + 0.000223 Riboflavin C17H20N4O6 + 0.215792 L-Serine + 0.004338 Sulfate + 0.000223 5,6,7,8-Tetrahydrofolate + 0.000223 Thiamine diphosphate + 0.253687 L-Threonine + 0.056843 L-Tryptophan + 0.137896 L-Tyrosine + 0.144104 UTP + 0.423162 L-Valine + 0.000341 Zinc -> 53.95 ADP + 53.95 H+ + 53.9457 Phosphate + 0.773903 Diphosphate | cytosol | - | - | -
PHBS_syn_1: PHB synthetase | (R)-3-hydroxybutyryl-CoA -> CoA + Poly-beta-hydroxybutyrate | cytosol | - | - | -

Genes: MPDKNC_03043, MPDKNC_02552, MPDKNC_03535, MPDKNC_03305, MPDKNC_03867, MPDKNC_03863, MPDKNC_04403, MPDKNC_04404, MPDKNC_02416, MPDKNC_01700, MPDKNC_02575